One subsystem of Path2Models BMID000000142808, a genome-scale metabolic model of Borrelia afzelii (strain PKo): 11 reactions and 8 genes.
The model assigns no subsystems; reactions are grouped by the KEGG pathway of their KEGG reaction, so a group may be only a fragment of its pathway. Arrows are two-way because the pipeline did not curate directions.

- D-fructofuranose 1,6-bisphosphate(4-) ⇌ D-glyceraldehyde 3-phosphate + glycerone phosphate in the intracellular. D-fructose-1,6-bisphosphate D-glyceraldehyde-3-phosphate-lyase (glycerone-phosphate-forming) (EC 4.1.2.13), encoded by BafPKo_0456.
- 3-phospho-D-glycerate ⇌ 2-phospho-D-glycerate in the intracellular. 2-Phospho-D-glycerate 2,3-phosphomutase (EC 5.4.2.1, 5.4.2.4), encoded by BafPKo_0682.
- H2O + phosphoenolpyruvate ⇌ 2-phospho-D-glycerate in the intracellular. 2-phospho-D-glycerate hydro-lyase (phosphoenolpyruvate-forming) (EC 4.2.1.11), encoded by BafPKo_0337.
- H(+) + D-fructofuranose 1,6-bisphosphate(4-) + ADP ⇌ ATP + beta-D-fructofuranose 6-phosphate(2-) in the intracellular. ATP:D-fructose-6-phosphate 1-phosphotransferase (EC 2.7.1.11), encoded by BafPKo_0751.
- H2O + D-fructofuranose 1,6-bisphosphate(4-) ⇌ beta-D-fructofuranose 6-phosphate(2-) + phosphate in the intracellular. D-Fructose-1,6-bisphosphate 1-phosphohydrolase (EC 3.1.3.11), encoded by BafPKo_0751.
- CoA + acetyl phosphate(2-) ⇌ acetyl-CoA(4-) + phosphate in the intracellular. acetyl-CoA:phosphate acetyltransferase (EC 2.3.1.8), encoded by BafPKo_0605.
- acetyl phosphate(2-) + ADP ⇌ acetate + ATP in the intracellular. ATP:acetate phosphotransferase (EC 2.7.2.1, 2.7.2.15), encoded by BafPKo_0644.
- H2O + pyruvate + ATP ⇌ 2 H(+) + AMP + phosphoenolpyruvate + phosphate in the intracellular. ATP:pyruvate,water phosphotransferase (EC 2.7.9.2), encoded by BafPKo_0348.
- (6R)-5,10-methylenetetrahydrofolate + H2O + glycine ⇌ L-serine + (6S)-5,6,7,8-tetrahydrofolate in the intracellular. 5,10-Methylenetetrahydrofolate:glycine hydroxymethyltransferase (EC 2.1.2.1), encoded by BafPKo_0618.
- H2O + glycine + 5,10-methylenetetrahydromethanopterin(3-) ⇌ L-serine + 5,6,7,8-tetrahydromethanopterin(3-) in the intracellular. 5,10-methylenetetrahydromethanopterin:glycine hydroxymethyltransferase (EC 2.1.2.-, 2.1.2.1), encoded by BafPKo_0618.
- L-serine + glyoxylate ⇌ glycine + 3-hydroxypyruvate in the intracellular. L-Serine:glyoxylate aminotransferase (EC 2.6.1.45), encoded by BafPKo_0618.

Genes: BafPKo_0456, BafPKo_0337, BafPKo_0682, BafPKo_0751, BafPKo_0618, BafPKo_0605, BafPKo_0644, BafPKo_0348

Subsystem: Methane metabolism